A KEGG organism pathway
Organism: Pantoea ananatis LMG 5342 (Prokaryotes > Bacteria > Enterobacteria > Pantoea)
Derived from the reference map by orthology, which does not show that the pathway is active here.

## Reaction sequence 1
(1) D-Fructose 6-phosphate => D-Glucosamine 6-phosphate. L-Glutamine + D-Fructose 6-phosphate <=> L-Glutamate + D-Glucosamine 6-phosphate (R00768, EC 2.6.1.16). Catalysed by glutamine---fructose-6-phosphate transaminase (isomerizing): glmS (PANA5342_0061).
(2) D-Glucosamine 6-phosphate => alpha-D-Glucosamine 1-phosphate. alpha-D-Glucosamine 1-phosphate <=> D-Glucosamine 6-phosphate (R02060, EC 5.4.2.10). Catalysed by phosphoglucosamine mutase: glmM (PANA5342_3847).
(3) alpha-D-Glucosamine 1-phosphate => N-Acetyl-alpha-D-glucosamine 1-phosphate. Acetyl-CoA + alpha-D-Glucosamine 1-phosphate <=> CoA + N-Acetyl-alpha-D-glucosamine 1-phosphate (R05332, EC 2.3.1.157). Catalysed by bifunctional UDP-N-acetylglucosamine pyrophosphorylase / glucosamine-1-phosphate N-acetyltransferase: glmU (PANA5342_0062).
(4) N-Acetyl-alpha-D-glucosamine 1-phosphate => UDP-N-acetyl-alpha-D-glucosamine. UTP + N-Acetyl-alpha-D-glucosamine 1-phosphate <=> Diphosphate + UDP-N-acetyl-alpha-D-glucosamine (R00416, EC 2.7.7.23). Catalysed by bifunctional UDP-N-acetylglucosamine pyrophosphorylase / glucosamine-1-phosphate N-acetyltransferase: glmU.
(5) UDP-N-acetyl-alpha-D-glucosamine => UDP-N-acetyl-3-(1-carboxyvinyl)-D-glucosamine. Phosphoenolpyruvate + UDP-N-acetyl-alpha-D-glucosamine <=> UDP-N-acetyl-3-(1-carboxyvinyl)-D-glucosamine + Orthophosphate (R00660, EC 2.5.1.7). Catalysed by UDP-N-acetylglucosamine 1-carboxyvinyltransferase: murA (PANA5342_3862).
(6) UDP-N-acetyl-3-(1-carboxyvinyl)-D-glucosamine => UDP-N-acetylmuramate. UDP-N-acetylmuramate + NAD+ <=> UDP-N-acetyl-3-(1-carboxyvinyl)-D-glucosamine + NADH + H+ (R03191, EC 1.3.1.98). Catalysed by UDP-N-acetylmuramate dehydrogenase: murB (PANA5342_4221). Alternatively: UDP-N-acetylmuramate + NADP+ <=> UDP-N-acetyl-3-(1-carboxyvinyl)-D-glucosamine + NADPH + H+ (R03192, EC 1.3.1.98). Catalysed by UDP-N-acetylmuramate dehydrogenase: murB.

## Reaction sequence 2
(1) Sedoheptulose 7-phosphate <=> D-glycero-beta-D-manno-Heptose 7-phosphate (R05645, EC 5.3.1.28). Catalysed by D-sedoheptulose 7-phosphate isomerase: gmhA (PANA5342_3430).
(2) D-glycero-beta-D-manno-Heptose 7-phosphate => D-glycero-beta-D-manno-Heptose 1,7-bisphosphate. ATP + D-glycero-beta-D-manno-Heptose 7-phosphate <=> ADP + D-glycero-beta-D-manno-Heptose 1,7-bisphosphate (R05646, EC 2.7.1.167). Catalysed by D-beta-D-heptose 7-phosphate kinase / D-beta-D-heptose 1-phosphate adenosyltransferase: hldE (PANA5342_0679).
(3) D-glycero-beta-D-manno-Heptose 1,7-bisphosphate => D-glycero-beta-D-manno-Heptose 1-phosphate. D-glycero-beta-D-manno-Heptose 1,7-bisphosphate + H2O <=> D-glycero-beta-D-manno-Heptose 1-phosphate + Orthophosphate (R05647, EC 3.1.3.82). Catalysed by D-glycero-D-manno-heptose 1,7-bisphosphate phosphatase: yaeD (PANA5342_3485).
(4) D-glycero-beta-D-manno-Heptose 1-phosphate => ADP-D-glycero-beta-D-manno-heptose. ATP + D-glycero-beta-D-manno-Heptose 1-phosphate <=> Diphosphate + ADP-D-glycero-beta-D-manno-heptose (R05644, EC 2.7.7.70). Catalysed by D-beta-D-heptose 7-phosphate kinase / D-beta-D-heptose 1-phosphate adenosyltransferase: hldE.
(5) ADP-D-glycero-beta-D-manno-heptose <=> ADP-L-glycero-beta-D-manno-heptose (R05176, EC 5.1.3.20). Catalysed by ADP-L-glycero-D-manno-heptose 6-epimerase: rfaD (PANA5342_0149).

## Reaction sequence 3
(1) D-Ribulose 5-phosphate => D-Arabinose 5-phosphate. D-Arabinose 5-phosphate <=> D-Ribulose 5-phosphate (R01530, EC 5.3.1.13). Catalysed by arabinose-5-phosphate isomerase: kdsD (PANA5342_3870).
(2) D-Arabinose 5-phosphate => 3-Deoxy-D-manno-octulosonate 8-phosphate. 3-Deoxy-D-manno-octulosonate 8-phosphate + Orthophosphate <=> Phosphoenolpyruvate + D-Arabinose 5-phosphate + H2O (R03254, EC 2.5.1.55). Catalysed by 2-dehydro-3-deoxyphosphooctonate aldolase (KDO 8-P synthase): kdsA (PANA5342_2568).
(3) 3-Deoxy-D-manno-octulosonate 8-phosphate => 3-Deoxy-D-manno-octulosonate. 3-Deoxy-D-manno-octulosonate 8-phosphate + H2O <=> 3-Deoxy-D-manno-octulosonate + Orthophosphate (R03350, EC 3.1.3.45). Catalysed by 3-deoxy-D-manno-octulosonate 8-phosphate phosphatase (KDO 8-P phosphatase): kdsC (PANA5342_3871).
(4) 3-Deoxy-D-manno-octulosonate => CMP-3-deoxy-D-manno-octulosonate. CTP + 3-Deoxy-D-manno-octulosonate <=> Diphosphate + CMP-3-deoxy-D-manno-octulosonate (R03351, EC 2.7.7.38). Catalysed by 3-deoxy-manno-octulosonate cytidylyltransferase (CMP-KDO synthetase): kdsB (PANA5342_2918).

## Reaction sequence 4
(1) alpha-D-Glucose => alpha-D-Glucose 6-phosphate. ATP + alpha-D-Glucose <=> ADP + alpha-D-Glucose 6-phosphate (R01786, EC 2.7.1.2). Catalysed by glucokinase: glk (PANA5342_1306). Alternatively: Polyphosphate + alpha-D-Glucose <=> Polyphosphate + alpha-D-Glucose 6-phosphate (R02189, EC 2.7.1.63). Catalysed by polyphosphate glucokinase: PANA5342_p10154.
(2) alpha-D-Glucose 6-phosphate => D-Glucose 1-phosphate. D-Glucose 1-phosphate <=> alpha-D-Glucose 6-phosphate (R00959, EC 5.4.2.2). Catalysed by phosphoglucomutase: pgm (PANA5342_3133).
(3) D-Glucose 1-phosphate => UDP-glucose. UTP + D-Glucose 1-phosphate <=> Diphosphate + UDP-glucose (R00289, EC 2.7.7.9). Catalysed by UTP--glucose-1-phosphate uridylyltransferase: galF (PANA5342_1591), galU (PANA5342_2076).

## Reaction sequence 5
(1) UDP-glucose => UDP-glucuronate. UDP-glucose + H2O + 2 NAD+ <=> UDP-glucuronate + 2 NADH + 2 H+ (R00286, EC 1.1.1.22). Catalysed by UDPglucose 6-dehydrogenase: udg (PANA5342_2077).
(2) UDP-glucuronate => UDP-L-Ara4O. UDP-glucuronate + NAD+ <=> UDP-L-Ara4O + CO2 + NADH + H+ (R07658, EC 1.1.1.305). Catalysed by UDP-4-amino-4-deoxy-L-arabinose formyltransferase / UDP-glucuronic acid dehydrogenase (UDP-4-keto-hexauronic acid decarboxylating): arnA (PANA5342_p10122).
(3) UDP-L-Ara4O => UDP-L-Ara4N. UDP-L-Ara4O + L-Glutamate <=> UDP-L-Ara4N + 2-Oxoglutarate (R07659, EC 2.6.1.87). Catalysed by UDP-4-amino-4-deoxy-L-arabinose-oxoglutarate aminotransferase: arnB (PANA5342_p10120).
(4) UDP-L-Ara4N => UDP-L-Ara4FN. 10-Formyltetrahydrofolate + UDP-L-Ara4N <=> Tetrahydrofolate + UDP-L-Ara4FN (R07660, EC 2.1.2.13). Catalysed by UDP-4-amino-4-deoxy-L-arabinose formyltransferase / UDP-glucuronic acid dehydrogenase (UDP-4-keto-hexauronic acid decarboxylating): arnA.
(5) UDP-L-Ara4FN => Undecaprenyl phosphate alpha-L-Ara4FN. UDP-L-Ara4FN + di-trans,poly-cis-Undecaprenyl phosphate <=> Undecaprenyl phosphate alpha-L-Ara4FN + UDP (R07661, EC 2.4.2.53). Catalysed by undecaprenyl-phosphate 4-deoxy-4-formamido-L-arabinose transferase: arnC (PANA5342_p10121).
(6) Undecaprenyl phosphate alpha-L-Ara4FN => Undecaprenyl phosphate alpha-L-Ara4N. Undecaprenyl phosphate alpha-L-Ara4FN + H2O <=> Undecaprenyl phosphate alpha-L-Ara4N + Formate (R07662, EC 3.5.1.-). Catalysed by undecaprenyl phosphate-alpha-L-ara4FN deformylase: arnD (PANA5342_p10123).

## Reaction sequence 6
(1) D-Glucose 1-phosphate => dTDP-glucose. dTTP + D-Glucose 1-phosphate <=> Diphosphate + dTDP-glucose (R02328, EC 2.7.7.24). Catalysed by glucose-1-phosphate thymidylyltransferase: rmlA (PANA5342_1596).
(2) dTDP-glucose => dTDP-4-oxo-6-deoxy-D-glucose. dTDP-glucose <=> dTDP-4-oxo-6-deoxy-D-glucose + H2O (R06513, EC 4.2.1.46). Catalysed by dTDP-glucose 4,6-dehydratase: rmlB (PANA5342_1594).
(3) dTDP-4-oxo-6-deoxy-D-glucose => dTDP-4-amino-4,6-dideoxy-D-galactose. dTDP-4-amino-4,6-dideoxy-D-galactose + 2-Oxoglutarate <=> dTDP-4-oxo-6-deoxy-D-glucose + L-Glutamate (R04438, EC 2.6.1.59). Catalysed by dTDP-4-amino-4,6-dideoxygalactose transaminase: wecE (PANA5342_4273).
(4) dTDP-4-amino-4,6-dideoxy-D-galactose => dTDP-4-acetamido-4,6-dideoxy-alpha-D-galactose. Acetyl-CoA + dTDP-4-amino-4,6-dideoxy-D-galactose <=> CoA + dTDP-4-acetamido-4,6-dideoxy-alpha-D-galactose (R10142, EC 2.3.1.210). Catalysed by dTDP-4-amino-4,6-dideoxy-D-galactose acyltransferase: wecD (PANA5342_4274).

## Reaction sequence 7
(1) D-Fructose 6-phosphate <=> D-Mannose 6-phosphate. D-Mannose 6-phosphate <=> D-Fructose 6-phosphate (R00772, EC 5.3.1.8). Catalysed by mannose-6-phosphate isomerase: manA (PANA5342_2369).
(2) D-Mannose 6-phosphate <=> D-Mannose 1-phosphate (R01818, EC 5.4.2.8). Catalysed by phosphomannomutase: manB (PANA5342_1604).
(3) D-Mannose 1-phosphate => GDP-mannose. GTP + D-Mannose 1-phosphate <=> Diphosphate + GDP-mannose (R00885, EC 2.7.7.13). Catalysed by mannose-1-phosphate guanylyltransferase: manC (PANA5342_1602).

## Reaction sequence 8
(1) alpha-D-Galactose => alpha-D-Galactose 1-phosphate. ATP + alpha-D-Galactose <=> ADP + alpha-D-Galactose 1-phosphate (R01092, EC 2.7.1.6). Catalysed by galactokinase: galK (PANA5342_3086).
(2) alpha-D-Galactose 1-phosphate => UDP-alpha-D-galactose. UDP-glucose + alpha-D-Galactose 1-phosphate <=> D-Glucose 1-phosphate + UDP-alpha-D-galactose (R00955, EC 2.7.7.12). Catalysed by UDPglucose--hexose-1-phosphate uridylyltransferase: galT (PANA5342_3085).

## Reaction sequence 9
(1) GDP-mannose => GDP-4-dehydro-6-deoxy-D-mannose. GDP-mannose <=> GDP-4-dehydro-6-deoxy-D-mannose + H2O (R00888, EC 4.2.1.47). Catalysed by GDPmannose 4,6-dehydratase: gca (PANA5342_1600).
(2) GDP-4-dehydro-6-deoxy-D-mannose => GDP-L-fucose. GDP-L-fucose + NADP+ <=> GDP-4-dehydro-6-deoxy-D-mannose + NADPH + H+ (R05692, EC 1.1.1.271). Catalysed by GDP-L-fucose synthase: PANA5342_1601.

## Reaction sequence 10
(1) UDP-N-acetyl-alpha-D-glucosamine <=> UDP-N-acetyl-D-mannosamine (R00420, EC 5.1.3.14). Catalysed by UDP-N-acetylglucosamine 2-epimerase (non-hydrolysing): wecB (PANA5342_4276).
(2) UDP-N-acetyl-D-mannosamine => UDP-N-acetyl-D-mannosaminouronate. UDP-N-acetyl-D-mannosamine + 2 NAD+ + H2O <=> UDP-N-acetyl-D-mannosaminouronate + 2 NADH + 2 H+ (R03317, EC 1.1.1.336). Catalysed by UDP-N-acetyl-D-mannosaminuronic acid dehydrogenase: wecC (PANA5342_4275).

## Reaction sequence 11 (genes listed for only part of it)
(1) Sedoheptulose 7-phosphate <=> D-glycero-alpha-D-manno-Heptose 7-phosphate (R09769, EC 5.3.1.28). Catalysed by D-sedoheptulose 7-phosphate isomerase: gmhA.
(2) D-glycero-alpha-D-manno-Heptose 7-phosphate => D-glycero-alpha-D-manno-Heptose 1,7-bisphosphate. Reaction R09770. No gene is listed for this step.
(3) D-glycero-alpha-D-manno-Heptose 1,7-bisphosphate => D-glycero-alpha-D-manno-Heptose 1-phosphate. D-glycero-alpha-D-manno-Heptose 1,7-bisphosphate + H2O <=> D-glycero-alpha-D-manno-Heptose 1-phosphate + Orthophosphate (R09771, EC 3.1.3.83). Catalysed by D-glycero-D-manno-heptose 1,7-bisphosphate phosphatase: yaeD.
(4) D-glycero-alpha-D-manno-Heptose 1-phosphate => GDP-D-glycero-alpha-D-manno-heptose. Reaction R09772. No gene is listed for this step.

## Further reactions
* dTDP-4-dehydro-beta-L-rhamnose => dTDP-L-rhamnose. dTDP-L-rhamnose + NADP+ <=> dTDP-4-dehydro-beta-L-rhamnose + NADPH + H+ (R02777, EC 1.1.1.133). Catalysed by dTDP-4-dehydrorhamnose reductase: rmlD (PANA5342_1595), PANA5342_1836.
* 1,6-Anhydro-N-acetyl-beta-muramate => N-Acetylmuramic acid 6-phosphate. ATP + 1,6-Anhydro-N-acetyl-beta-muramate + H2O <=> ADP + N-Acetylmuramic acid 6-phosphate (R12755, EC 2.7.1.170). Catalysed by anhydro-N-acetylmuramic acid kinase: ydhH (PANA5342_2464).
* UDP-glucuronate <=> UDP-D-galacturonate (R01385, EC 5.1.3.6). Catalysed by UDP-glucuronate 4-epimerase: rfbB (PANA5342_2078).
* UDP-glucose <=> UDP-alpha-D-galactose (R00291, EC 5.1.3.2). Catalysed by UDP-glucose 4-epimerase: PANA5342_0141, galE (PANA5342_1592).
* D-Glucose 1-phosphate => ADP-glucose. ATP + D-Glucose 1-phosphate <=> Diphosphate + ADP-glucose (R00948, EC 2.7.7.27). Catalysed by glucose-1-phosphate adenylyltransferase: glgC (PANA5342_0346).
* alpha-D-Glucose 6-phosphate <=> D-Fructose 6-phosphate (R13199, EC 5.3.1.9). Catalysed by glucose-6-phosphate isomerase: pgi (PANA5342_4178).
* D-Fructose => D-Fructose 6-phosphate. ATP + D-Fructose <=> ADP + D-Fructose 6-phosphate (R00760, EC 2.7.1.4). Catalysed by fructokinase: mak (PANA5342_3354), scrK (PANA5342_4084).

This pathway is Biosynthesis of nucleotide sugars - Pantoea ananatis LMG 5342.
KEGG pathway plf01250
Class: Pathway map

## Modules complete in this genome
* CMP-KDO biosynthesis, ribulose-5P => CMP-KDO (M00063)
* ADP-LDmanHep biosynthesis, sedoheptulose-7P => ADP-LDmanHep (M00064)
* UDP-Glc biosynthesis, Glc => UDP-Glc (M00549)
* Und-P-alpha-L-Ara4N biosynthesis, UDP-Glc => UDP-L-Ara4FN => Und-P-alpha-L-Ara4N (M00761)
* UDP-Gal biosynthesis, Gal => UDP-Gal (M00554)
* UDP-GlcNAc biosynthesis, prokaryotes, Fru-6P => UDP-GlcNAc (M00909)
* UDP-MurNAc biosynthesis, Fru-6P => UDP-MurNAc (M00995)
* GDP-L-Fuc biosynthesis, GDP-Man => GDP-L-Fuc (M01016)
* UDP-GlcA/GalA biosynthesis, UDP-Glc => UDP-GlcA => UDP-GalA (M00999)
* UDP-ManNAcA biosynthesis, UDP-GlcNAc => UDP-ManNAcA (M01014)
* dTDP-D-Fuc4NAc biosynthesis, Glc-1P => dTDP-D-Fuc4NAc (M01025)
* GDP-Man biosynthesis, Fru-6P => GDP-Man (M01000)
